Propanoate metabolism - Thermococcus sp. 4557
KEGG pathway the00640
Organism: Thermococcus sp. 4557 (Prokaryotes > Archaea > Methanobacteriota > Thermococcus)
Genes are placed on KEGG's reference pathway by orthology. The organism may not use every step.
Class: Metabolism > Carbohydrate metabolism

[Propanoyl-CoA metabolism, propanoyl-CoA => succinyl-CoA (module M00741, partly present)]
Step 1: Propanoyl-CoA => (S)-Methylmalonyl-CoA. Reaction R01859. No gene is listed for this step.
Step 2: (S)-Methylmalonyl-CoA <=> (R)-Methylmalonyl-CoA. (R)-Methylmalonyl-CoA <=> (S)-Methylmalonyl-CoA (R02765, EC 5.1.99.1). Catalysed by methylmalonyl-CoA/ethylmalonyl-CoA epimerase: GQS_10190.
Step 3: (R)-Methylmalonyl-CoA <=> Succinyl-CoA (R00833, EC 5.4.99.2). Catalysed by methylmalonyl-CoA mutase, N-terminal domain: GQS_09970; methylmalonyl-CoA mutase, C-terminal domain: GQS_10180.

[Further reactions]
* Propanoate <=> Propanoyl-CoA. ATP + Propanoate + CoA <=> ADP + Orthophosphate + Propanoyl-CoA (R00920, EC 6.2.1.13). Catalysed by acetate---CoA ligase (ADP-forming) subunit alpha: GQS_07070, GQS_09075, GQS_10055, GQS_10455; acetate---CoA ligase (ADP-forming) subunit beta: GQS_03615, GQS_10450.
* Propanoyl-CoA => 2-Oxobutanoate. 2 Oxidized ferredoxin + 2-Oxobutanoate + CoA <=> 2 Reduced ferredoxin + Propanoyl-CoA + CO2 + 2 H+ (R01199, EC 1.2.7.1). Catalysed by pyruvate ferredoxin oxidoreductase alpha subunit: porA (GQS_08115); pyruvate ferredoxin oxidoreductase beta subunit: GQS_08110; pyruvate ferredoxin oxidoreductase delta subunit: porD (GQS_08120); 2-oxoisovalerate/pyruvate ferredoxin oxidoreductase gamma subunit: GQS_08140.
* beta-Alanine <=> 3-Oxopropanoate. beta-Alanine + 2-Oxoglutarate <=> 3-Oxopropanoate + L-Glutamate (R00908, EC 2.6.1.19). Catalysed by 4-aminobutyrate aminotransferase: GQS_02790, GQS_07400.

[Compounds on the reference map, across all species]
Acetyl-CoA; Succinate; Thiamin diphosphate; Malonyl-CoA; Succinyl-CoA; beta-Alanine; Propanoyl-CoA; 2-Oxobutanoate; Glycerone phosphate; Propanoate; (S)-Lactate; 3-Oxopropanoate; (S)-Lactaldehyde; Propanal; Acrylic acid; Methylglyoxal; Propane-1,2-diol; (S)-Methylmalonyl-CoA; Propynoate; Lactoyl-CoA; Propenoyl-CoA; 3-Hydroxypropanoate; (R)-Methylmalonyl-CoA; Methylmalonate; 2-Methylcitrate; beta-Alanyl-CoA; Propanoyl phosphate; (Z)-But-2-ene-1,2,3-tricarboxylate; (2S,3R)-3-Hydroxybutane-1,2,3-tricarboxylate; Hydroxyacetone; 3-Hydroxypropionyl-CoA; Propane-1-ol; Propionyladenylate; 2-Hydroxybutanoic acid; 3-Oxopropionyl-CoA; (S)-Methylmalonate semialdehyde; Enzyme N6-(lipoyl)lysine; Enzyme N6-(dihydrolipoyl)lysine; 2-(alpha-Hydroxypropyl)thiamine diphosphate; Enzyme N6-(S-propyldihydrolipoyl)lysine; 2-Methyl-trans-aconitate

[Related pathways]
* Glycolysis / Gluconeogenesis; Citrate cycle (TCA cycle); Glycine, serine and threonine metabolism; Cysteine and methionine metabolism; Valine, leucine and isoleucine degradation; beta-Alanine metabolism; Pyruvate metabolism; Pantothenate and CoA biosynthesis
